One subsystem of iHeri (maureencarey/paradigm), a genome-scale metabolic model of an organism or community that the file does not name: 15 reactions.
The model file names no subsystems; reactions are grouped by the subsystem or pathway that their identifiers have in BiGG, VMH, KEGG or MetaCyc, so a group may be only a fragment of its pathway.

1. Geobacter metallireucens modelified lipid A transport via ABC system (periplasm)
   ATP [cytoplasm] + H2O [cytoplasm] + Heptosyl-glucosyl-heptosyl-heptosyl-kdo2-lipidA [cytoplasm] => ADP [cytoplasm] + H+ [cytoplasm] + Heptosyl-glucosyl-heptosyl-heptosyl-kdo2-lipidA [extracellular] + Phosphate [cytoplasm]

2. Geobacter metallireucens modelified lipid A transport via ABC system (periplasm)
   ATP [cytoplasm] + H2O [cytoplasm] + Heptosyl-glucosyl-heptosyl-heptosyl-kdo2-lipidA (glucosediamine) [cytoplasm] => ADP [cytoplasm] + H+ [cytoplasm] + Heptosyl-glucosyl-heptosyl-heptosyl-kdo2-lipidA (glucosediamine) [extracellular] + Phosphate [cytoplasm]

3. Phosphoethanolamine lipid A transport via ABC system (periplasm to extracellular)
   ATP [cytoplasm] + Phosphoethanolamine KDO(2)-lipid (A) [extracellular] + H2O [cytoplasm] => ADP [cytoplasm] + Phosphoethanolamine KDO(2)-lipid (A) [cytoplasm] + H+ [cytoplasm] + Phosphate [cytoplasm]

4. KDO(2)-lipid IV A transport via ABC system (periplasm to extracellular)
   ATP [cytoplasm] + H2O [cytoplasm] + KDO(2)-lipid IV(A) [extracellular] => ADP [cytoplasm] + H+ [cytoplasm] + KDO(2)-lipid IV(A) [cytoplasm] + Phosphate [cytoplasm]

5. Arabinose modified core oligosaccharide lipid A transport via ABC system (periplasm to extracellular)
   4-Amino-4-deoxy-L-arabinose modified core oligosaccharide lipid A [extracellular] + ATP [cytoplasm] + H2O [cytoplasm] => 4-Amino-4-deoxy-L-arabinose modified core oligosaccharide lipid A [cytoplasm] + ADP [cytoplasm] + H+ [cytoplasm] + Phosphate [cytoplasm]

6. O16 antigen (x4) core oligosaccharide lipid A transport via ABC system (periplasm to extracellular)
   ATP [cytoplasm] + H2O [cytoplasm] + (O16 antigen)x4 core oligosaccharide lipid A [extracellular] => ADP [cytoplasm] + H+ [cytoplasm] + (O16 antigen)x4 core oligosaccharide lipid A [cytoplasm] + Phosphate [cytoplasm]

7. Core oligosaccharide lipid A diphosphate transport via ABC system (periplasm to extracellular)
   ATP [cytoplasm] + Core oligosaccharide lipid A diphosphate [extracellular] + H2O [cytoplasm] => ADP [cytoplasm] + Core oligosaccharide lipid A diphosphate [cytoplasm] + H+ [cytoplasm] + Phosphate [cytoplasm]

8. Enterobacterial common antigen (x4) core oligosaccharide lipid A transport via ABC system (periplasm to extracellular)
   ATP [cytoplasm] + (enterobacterial common antigen)x4 core oligosaccharide lipid A [extracellular] + H2O [cytoplasm] => ADP [cytoplasm] + (enterobacterial common antigen)x4 core oligosaccharide lipid A [cytoplasm] + H+ [cytoplasm] + Phosphate [cytoplasm]

9. Phosphoethanolamine lipid IVa transport via vector periplasm to extracellular
   Periplasmic lipid A binding protein + 1' Phosphoethanolamin lipidIVa => 1' Phosphoethanolamin lipidIVa  (extracellular)

10. Lipid A transport via ABC system (periplasm to extracellular)
   ATP [cytoplasm] + H2O [cytoplasm] + KDO(2)-lipid (A) [extracellular] => ADP [cytoplasm] + H+ [cytoplasm] + KDO(2)-lipid (A) [cytoplasm] + Phosphate [cytoplasm]

11. Lipid A transport via ABC system (periplasm)
   ATP [cytoplasm] + H2O [cytoplasm] + KDO(2)-lipid (A) [cytoplasm] => ADP [cytoplasm] + H+ [cytoplasm] + KDO(2)-lipid (A) [extracellular] + Phosphate [cytoplasm]

12. Lipid (cold) A transport via ABC system (periplasm)
   ATP [cytoplasm] + H2O [cytoplasm] + Cold adapted KDO(2)-lipid (A) [cytoplasm] => ADP [cytoplasm] + H+ [cytoplasm] + Cold adapted KDO(2)-lipid (A) [extracellular] + Phosphate [cytoplasm]

13. Cold lipid A transport via ABC system (periplasm to extracellular)
   ATP [cytoplasm] + H2O [cytoplasm] + Cold adapted KDO(2)-lipid (A) [extracellular] => ADP [cytoplasm] + H+ [cytoplasm] + Cold adapted KDO(2)-lipid (A) [cytoplasm] + Phosphate [cytoplasm]

14. Core oligosaccharide lipid A transport via ABC system (periplasm)
   ATP [cytoplasm] + Core oligosaccharide lipid A [cytoplasm] + H2O [cytoplasm] => ADP [cytoplasm] + Core oligosaccharide lipid A [extracellular] + H+ [cytoplasm] + Phosphate [cytoplasm]

15. Core oligosaccharide lipid A transport via ABC system (periplasm to extracellular)
   ATP [cytoplasm] + Core oligosaccharide lipid A [extracellular] + H2O [cytoplasm] => ADP [cytoplasm] + Core oligosaccharide lipid A [cytoplasm] + H+ [cytoplasm] + Phosphate [cytoplasm]

Subsystem: Lipopolysaccharide Biosynthesis / Recycling